Pyrimidine catabolism in Lactobacillus reuteri SD2112 ATCC 55730
Subsystem of AGORA2 Lactobacillus reuteri SD2112 ATCC 55730, a genome-scale metabolic model of Lactobacillus reuteri SD2112 ATCC 55730, version 2.01. It holds 13 reactions and 6 genes.
Reactions are grouped by the subsystem they have in other AGORA2 strains.

reaction | equation | compartment | EC | gene rule | PMID
Cytosine Deaminase | cytosine + H2O + H+ → Ammonium + uracil | cytoplasm | 3.5.4.1 | 491077.3.peg.1109 | -
Dihydrouracil Dehydrogenase (NADP) | 5,6-dihydrouracil + NADP+ ⇌ H+ + NADPH + uracil | cytoplasm | 1.3.1.2 | 491077.3.peg.1337 | -
Pyrimidine-Nucleoside Phosphorylase (Uracil) | phosphate + Uridine ⇌ alpha-D-Ribose 1-phosphate + uracil | cytoplasm | 2.4.2.2, 2.4.2.3 | 491077.3.peg.375 | -
pyrimidine nucleoside phosphorylase cytosine | cytosine + alpha-D-Ribose 1-phosphate ⇌ Cytidine + phosphate | cytoplasm | 2.4.2.2 | 491077.3.peg.375 | -
dCMP deaminase irreversible | dCMP + H2O + H+ → dUMP + Ammonium | cytoplasm | - | 491077.3.peg.840 | -
5-Nucleotidase (dUMP) | dUMP + H2O → Deoxyuridine + phosphate | cytoplasm | 3.1.3.5, 3.1.3.89 | 491077.3.peg.1849 | -
Dihydrothymin Dehydrogenase (NADP) | 5,6-dihydrothymine + NADP+ ⇌ H+ + NADPH + Thymine | cytoplasm | 1.3.1.2 | 491077.3.peg.1337 | -
DUTP Diphosphatase | dUTP + H2O → dUMP + H+ + Diphosphate | cytoplasm | 3.6.1.-, 3.6.1.23, 3.6.1.9 | 491077.3.peg.968 | -
5-Methylcytosine aminohydrolase | 5-Methylcytosine + H2O + H+ → Ammonium + Thymine | cytoplasm | 3.5.4.1 | 491077.3.peg.1109 | -
5-Nucleotidase (UMP) | H2O + UMP → phosphate + Uridine | cytoplasm | 3.1.3.5 | 491077.3.peg.1849 | -
5-Nucleotidase (dCMP) | dCMP + H2O → Deoxycytidine + phosphate | cytoplasm | 3.1.3.5, 3.1.3.89 | 491077.3.peg.1849 | -
5-Nucleotidase (CMP) | CMP + H2O → Cytidine + phosphate | cytoplasm | 3.1.3.5, 3.1.3.91 | 491077.3.peg.1849 | -
5-Nucleotidase (dTMP) | dTMP + H2O → phosphate + Thymidine | cytoplasm | 3.1.3.35, 3.1.3.5, 3.1.3.89 | 491077.3.peg.1849 | -